A KEGG organism pathway
Organism: Bifidobacterium animalis subsp. lactis DSM 10140 (Prokaryotes > Bacteria > Actinomycetota > Bifidobacterium)
The steps and any description are KEGG's general ones. This genome's genes are matched to them by orthology.

[Reactions]
* 1D-myo-Inositol 3-phosphate => myo-Inositol. 1D-myo-Inositol 3-phosphate + H2O <=> myo-Inositol + Orthophosphate (R01187, EC 3.1.3.25). Catalysed by myo-inositol-1(or 4)-monophosphatase: Balat_0639.
* Inositol 1-phosphate => myo-Inositol. Inositol 1-phosphate + H2O <=> myo-Inositol + Orthophosphate (R01185, EC 3.1.3.25). Catalysed by myo-inositol-1(or 4)-monophosphatase: Balat_0639.
* Glycerone phosphate => D-Glyceraldehyde 3-phosphate. D-Glyceraldehyde 3-phosphate <=> Glycerone phosphate (R01015, EC 5.3.1.1). Catalysed by triosephosphate isomerase (TIM): Balat_0850.
* 1D-myo-Inositol 3-phosphate => 1-Phosphatidyl-1D-myo-inositol 3-phosphate. 1D-myo-Inositol 3-phosphate + CDP-diacylglycerol <=> 1-Phosphatidyl-1D-myo-inositol 3-phosphate + CMP (R13328, EC 2.7.8.-). Catalysed by phosphatidylinositol phosphate synthase: Balat_0826.
* myo-Inositol 4-phosphate => myo-Inositol. myo-Inositol 4-phosphate + H2O <=> myo-Inositol + Orthophosphate (R01186, EC 3.1.3.25). Catalysed by myo-inositol-1(or 4)-monophosphatase: Balat_0639.
* D-Glucose 6-phosphate <=> 1D-myo-Inositol 3-phosphate (R07324, EC 5.5.1.4). Catalysed by myo-inositol-1-phosphate synthase: Balat_0219.

The pathway described above: Inositol phosphate metabolism - Bifidobacterium animalis subsp. lactis DSM 10140
KEGG pathway blt00562
Class: Metabolism > Carbohydrate metabolism
